One subsystem of GCA_000012845.1 (dienerlab/2026_strain_course), a genome-scale metabolic model of an organism or community that the file does not name: 3 reactions and 1 gene.

- H+ + NADH + Maleylacetate → NAD + 3-Oxoadipate in the cytosol. 3-oxoadipate:NAD+ oxidoreductase (EC 1.3.1.32), encoded by CP000140_1_2118.
- H+ + NADPH + Maleylacetate → NADP + 3-Oxoadipate in the cytosol. 3-oxoadipate:NADP+ oxidoreductase (EC 1.3.1.32), encoded by CP000140_1_2118.
- H+ + NADH + 5-Methylmaleylacetate → NAD + 2-Methyl-3-oxoadipate in the cytosol. maleylacetate reductase (EC 1.3.1.32), encoded by CP000140_1_2118.

Subsystem: gamma-hexachlorocyclohexane degradation